One subsystem of AGORA2 Streptococcus pasteurianus 651 SPAS 0 477 18720, a genome-scale metabolic model of Streptococcus pasteurianus 651 SPAS 0 477 18720, version 2.01: 3 reactions and 2 genes.

1. Dimethylallyltranstransferase, EC 2.5.1.1
   Dimethylallyl diphosphate + Isopentenyl diphosphate -> Geranyl diphosphate + Diphosphate  (cytosol)
   Genes: unknown genes and ADI20_RS04500

2. Geranyltranstransferase, EC 2.5.1.10
   Geranyl diphosphate + Isopentenyl diphosphate -> Farnesyl diphosphate + Diphosphate  (cytosol)
   Genes: unknown genes and ADI20_RS04500

3. Farnesyltranstransferase (Trans, Trans, Cis-Geranylgeranyl Diphosphate-Generating), EC 2.5.1.-
   Farnesyl diphosphate + Isopentenyl diphosphate -> Diphosphate + trans,trans,cis-Geranylgeranyl diphosphate  (cytosol)
   Genes: ADI20_RS05255

Genes: ADI20_RS04500, ADI20_RS05255

Subsystem: Cholesterol metabolism